# Fluorobenzoate degradation - Klebsiella pneumoniae blaNDM-1
KEGG pathway kpb00364
Organism: Klebsiella pneumoniae blaNDM-1 (Prokaryotes > Bacteria > Enterobacteria > Klebsiella)
The steps and any description are KEGG's general ones. This genome's genes are matched to them by orthology.
Class: Metabolism > Xenobiotics biodegradation and metabolism

## Reactions
  2-Fluorobenzoate => 2-Fluorocyclohexadiene-cis,cis-1,2-diol-1-carboxylate. 2-Fluorobenzoate + NADH + H+ + Oxygen <=> 2-Fluorocyclohexadiene-cis,cis-1,2-diol-1-carboxylate + NAD+ (R08100, EC 1.14.12.10). Catalysed by benzoate/toluate 1,2-dioxygenase subunit alpha: FH42_05435; benzoate/toluate 1,2-dioxygenase subunit beta: FH42_05430; benzoate/toluate 1,2-dioxygenase reductase component: FH42_05425.
  2-Fluorobenzoate => 6-Fluorocyclohexadiene-cis,cis-1,2-diol-1-carboxylate. 2-Fluorobenzoate + NADH + H+ + Oxygen <=> 6-Fluorocyclohexadiene-cis,cis-1,2-diol-1-carboxylate + NAD+ (R08101, EC 1.14.12.10). Catalysed by benzoate/toluate 1,2-dioxygenase subunit alpha: FH42_05435; benzoate/toluate 1,2-dioxygenase subunit beta: FH42_05430; benzoate/toluate 1,2-dioxygenase reductase component: FH42_05425.
  3-Fluorocatechol => 2-Fluoro-cis,cis-muconate. 3-Fluorocatechol + Oxygen <=> 2-Fluoro-cis,cis-muconate (R08114, EC 1.13.11.1). Catalysed by catechol 1,2-dioxygenase: FH42_05440.
  5-Fluoromuconolactone => 2-Maleylacetate. 5-Fluoromuconolactone + H2O <=> 2-Maleylacetate + Hydrofluoric acid (R08120, EC 3.1.1.45). Catalysed by carboxymethylenebutenolidase: FH42_17995, FH42_13370.
  4-Fluorocatechol => 3-Fluoro-cis,cis-muconate. 4-Fluorocatechol + Oxygen <=> 3-Fluoro-cis,cis-muconate (R08115, EC 1.13.11.1). Catalysed by catechol 1,2-dioxygenase: FH42_05440.
  3-Fluoro-cis,cis-muconate <=> 4-Fluoromuconolactone (R08116, EC 5.5.1.1). Catalysed by muconate cycloisomerase: FH42_05450.
  4-Fluoromuconolactone => 2-Maleylacetate. 4-Fluoromuconolactone + H2O <=> 2-Maleylacetate + Hydrofluoric acid (R08121, EC 3.1.1.45). Catalysed by carboxymethylenebutenolidase: FH42_17995, FH42_13370.
  3-Fluorobenzoate => 3-Fluorocyclohexadiene-cis,cis-1,2-diol-1-carboxylate. 3-Fluorobenzoate + NADH + Oxygen + H+ <=> 3-Fluorocyclohexadiene-cis,cis-1,2-diol-1-carboxylate + NAD+ (R08108, EC 1.14.12.10). Catalysed by benzoate/toluate 1,2-dioxygenase subunit alpha: FH42_05435; benzoate/toluate 1,2-dioxygenase subunit beta: FH42_05430; benzoate/toluate 1,2-dioxygenase reductase component: FH42_05425.
  3-Fluorocyclohexadiene-cis,cis-1,2-diol-1-carboxylate => 3-Fluorocatechol. 3-Fluorocyclohexadiene-cis,cis-1,2-diol-1-carboxylate + NAD+ <=> 3-Fluorocatechol + NADH + CO2 + H+ (R08111, EC 1.3.1.25). Catalysed by dihydroxycyclohexadiene carboxylate dehydrogenase: benD (FH42_05420).
  3-Fluorobenzoate => 5-Fluorocyclohexadiene-cis,cis-1,2-diol-1-carboxylate. 3-Fluorobenzoate + NADH + H+ + Oxygen <=> 5-Fluorocyclohexadiene-cis,cis-1,2-diol-1-carboxylate + NAD+ (R08109, EC 1.14.12.10). Catalysed by benzoate/toluate 1,2-dioxygenase subunit alpha: FH42_05435; benzoate/toluate 1,2-dioxygenase subunit beta: FH42_05430; benzoate/toluate 1,2-dioxygenase reductase component: FH42_05425.
  5-Fluorocyclohexadiene-cis,cis-1,2-diol-1-carboxylate => 4-Fluorocatechol. 5-Fluorocyclohexadiene-cis,cis-1,2-diol-1-carboxylate + NAD+ <=> 4-Fluorocatechol + NADH + CO2 + H+ (R08112, EC 1.3.1.25). Catalysed by dihydroxycyclohexadiene carboxylate dehydrogenase: benD.
  4-Fluorobenzoate => 4-Fluorocyclohexadiene-cis,cis-1,2-diol-1-carboxylate. 4-Fluorobenzoate + NADH + H+ + Oxygen <=> 4-Fluorocyclohexadiene-cis,cis-1,2-diol-1-carboxylate + NAD+ (R08110, EC 1.14.12.10). Catalysed by benzoate/toluate 1,2-dioxygenase subunit alpha: FH42_05435; benzoate/toluate 1,2-dioxygenase subunit beta: FH42_05430; benzoate/toluate 1,2-dioxygenase reductase component: FH42_05425.
  4-Fluorocyclohexadiene-cis,cis-1,2-diol-1-carboxylate => 4-Fluorocatechol. 4-Fluorocyclohexadiene-cis,cis-1,2-diol-1-carboxylate + NAD+ <=> 4-Fluorocatechol + NADH + CO2 + H+ (R08113, EC 1.3.1.25). Catalysed by dihydroxycyclohexadiene carboxylate dehydrogenase: benD.

## Compounds on the reference map, across all species
Catechol; 2-Maleylacetate; 2-Chlorobenzoate; 2-Fluorobenzoate; 3-Fluorobenzoate; 4-Chlorobenzoate; 4-Fluorobenzoate; 4-Fluorobenzoyl-CoA; 4-Hydroxybenzoyl-CoA; 3,5-Dibromo-4-hydroxybenzoate; Bromoxynil; 4-Chlorobenzoyl-CoA; 2,4-Dichlorobenzoate; 2,4-Dichlorobenzoyl-CoA; Fluorobenzene; 3,5-Dibromo-4-hydroxybenzamide; 2,6-Dibromophenol; 2,6-Dibromohydroquinone; 2-Bromomaleylacetate; 3-Fluorocatechol; 4-Fluorocatechol; 3-Fluoro-cis,cis-muconate; 2-Fluoro-cis,cis-muconate; 4-Fluoromuconolactone; 5-Fluoromuconolactone; 3-Fluorocyclohexadiene-cis,cis-1,2-diol-1-carboxylate; 5-Fluorocyclohexadiene-cis,cis-1,2-diol-1-carboxylate; 4-Fluorocyclohexadiene-cis,cis-1,2-diol-1-carboxylate; 6-Fluorocyclohexadiene-cis,cis-1,2-diol-1-carboxylate; 2-Fluorocyclohexadiene-cis,cis-1,2-diol-1-carboxylate; 4-Fluorocyclohexadiene-cis,cis-1,2-diol; 1-Fluorocyclohexadiene-cis,cis-1,2-diol

## Related pathways
  Benzoate degradation; Dioxin degradation
